KBase model GCF_000014885.1: Histidine metabolism
Organism: Shewanella piezotolerans WP3
15 reactions and 15 genes.
The model file names no subsystems; reactions are grouped by the subsystem or pathway that their identifiers have in BiGG, VMH, KEGG or MetaCyc, so a group may be only a fragment of its pathway.

- 2-Oxoglutarate + L-histidinol-phosphate ⇌ L-Glutamate + imidazole acetol-phosphate in the cytosol. 5-Amino-2-oxopentanoate:2-oxoglutarate aminotransferase (EC 2.6.1.9), encoded by SWP_RS13465.
- L-Glutamate + Formamide → H2O + N-Formimino-L-glutamate in the cytosol. N-Formimino-L-glutamate formiminohydrolase (EC 3.5.3.8), encoded by SWP_RS02075.
- ATP + PRPP → PPi + H+ + Phosphoribosyl-ATP in the cytosol. 1-(5-phospho-D-ribosyl)-ATP:diphosphate phospho-alpha-D-ribosyl-transferase (EC 2.4.2.17), encoded by SWP_RS13455.
- H2O + Phosphoribosyl-ATP → PPi + 2 H+ + Phosphoribosyl-AMP in the cytosol. Phosphoribosyl-ATP pyrophosphohydrolase (EC 3.6.1.31), encoded by SWP_RS13490.
- H2O + Phosphoribosyl-AMP ⇌ phosphoribosylformiminoaicar-phosphate in the cytosol. 1-(5-phospho-D-ribosyl)-AMP 1,6-hydrolase (EC 3.5.4.19), encoded by SWP_RS13490.
- H+ + phosphoribosylformiminoaicar-phosphate ⇌ phosphoribulosylformimino-AICAR-phosphate in the cytosol. N-(5'-Phospho-D-ribosylformimino)-5-amino-1- (5''-phospho-D-ribosyl)-4-imidazolecarboxamide ketol-isomerase (EC 5.3.1.16), encoded by SWP_RS13480.
- L-Glutamine + phosphoribulosylformimino-AICAR-phosphate → L-Glutamate + 2 H+ + D-erythro-imidazol-glycerol-phosphate + AICAR in the cytosol. Imidazole-glycerol-3-phosphate synthase (EC 2.4.2.-, 4.1.3.-, 4.3.2.10), encoded by SWP_RS13475 and SWP_RS13485.
- D-erythro-imidazol-glycerol-phosphate → H2O + imidazole acetol-phosphate in the cytosol. D-erythro-1-(Imidazol-4-yl)glycerol 3-phosphate hydro-lyase (EC 4.2.1.19), encoded by SWP_RS13470.
- H2O + L-histidinol-phosphate → Phosphate + L-Histidinol in the cytosol. L-Histidinol-phosphate phosphohydrolase (EC 3.1.3.15), encoded by SWP_RS13470.
- NAD + L-Histidinol ⇌ NADH + H+ + L-Histidinal in the cytosol. L-Histidinol:NAD+ oxidoreductase (EC 1.1.1.23), encoded by SWP_RS13460.
- H2O + NAD + L-Histidinal → NADH + 2 H+ + L-Histidine in the cytosol. L-Histidinal:NAD+ oxidoreductase (EC 1.1.1.23), encoded by SWP_RS13460.
- L-Histidine → NH3 + Urocanate in the cytosol. L-histidine ammonia-lyase (urocanate-forming) (EC 4.3.1.3), encoded by SWP_RS00625.
- H+ + 4-Imidazolone-5-propanoate ⇌ H2O + Urocanate in the cytosol. 4,5-Dihydro-4-oxo-5-imidazolepropanoate hydro-lyase (EC 4.2.1.49), encoded by SWP_RS00620.
- H2O + H+ + 4-Imidazolone-5-propanoate → N-Formimino-L-glutamate in the cytosol. 4-imidazolone-5-propanoate amidohydrolase (EC 3.5.2.7), encoded by SWP_RS00610.
- H2O + NAD + Imidazole acetaldehyde → NADH + 2 H+ + 4-Imidazoleacetate in the cytosol. Imidazole acetaldehyde:NAD+ oxidoreductase (EC 1.2.1.3), encoded by SWP_RS01940 and SWP_RS04645 and SWP_RS01030.

Genes: SWP_RS13465, SWP_RS00625, SWP_RS13455, SWP_RS13470, SWP_RS13460, SWP_RS13490, SWP_RS13480, SWP_RS00610, SWP_RS13475, SWP_RS13485, SWP_RS01940, SWP_RS04645, SWP_RS01030, SWP_RS02075, SWP_RS00620